Biosynthesis of cofactors - Dokdonella koreensis (part 1 of 2)
KEGG pathway dko01240
Organism: Dokdonella koreensis (Prokaryotes > Bacteria > other Gammaproteobacteria > Dokdonella)
Genes are placed on KEGG's reference pathway by orthology. The organism may not use every step.
Class: Pathway map

Heme biosynthesis, plants and bacteria, glutamate => heme (module M00121, complete in this genome)
Step 1: L-Glutamate => L-Glutamyl-tRNA(Glu). tRNA(Glu) + L-Glutamate + ATP <=> L-Glutamyl-tRNA(Glu) + Diphosphate + AMP (R05578, EC 6.1.1.17). Catalysed by glutamyl-tRNA synthetase: I596_1458.
Step 2: L-Glutamyl-tRNA(Glu) => (S)-4-Amino-5-oxopentanoate. L-Glutamyl-tRNA(Glu) + NADPH + H+ <=> (S)-4-Amino-5-oxopentanoate + tRNA(Glu) + NADP+ (R04109, EC 1.2.1.70). Catalysed by glutamyl-tRNA reductase: I596_2659.
Step 3: (S)-4-Amino-5-oxopentanoate => 5-Aminolevulinate. 5-Aminolevulinate <=> (S)-4-Amino-5-oxopentanoate (R02272, EC 5.4.3.8). Catalysed by glutamate-1-semialdehyde 2,1-aminomutase: I596_850.
Step 4: 5-Aminolevulinate => Porphobilinogen. 2 5-Aminolevulinate <=> Porphobilinogen + 2 H2O (R00036, EC 4.2.1.24). Catalysed by porphobilinogen synthase: I596_3420.
Step 5: Porphobilinogen => Hydroxymethylbilane. 4 Porphobilinogen + H2O <=> Hydroxymethylbilane + 4 Ammonia (R00084, EC 2.5.1.61). Catalysed by hydroxymethylbilane synthase: I596_522.
Step 6: Hydroxymethylbilane => Uroporphyrinogen III. Hydroxymethylbilane <=> Uroporphyrinogen III + H2O (R03165, EC 4.2.1.75). Catalysed by uroporphyrinogen-III synthase: I596_45.
Step 7: Uroporphyrinogen III => Coproporphyrinogen III. Uroporphyrinogen III <=> Coproporphyrinogen III + 4 CO2 (R03197, EC 4.1.1.37). Catalysed by uroporphyrinogen decarboxylase: I596_2368.
Step 8: Coproporphyrinogen III => Protoporphyrinogen IX. Coproporphyrinogen III + Oxygen <=> Protoporphyrinogen IX + 2 CO2 + 2 H2O (R03220, EC 1.3.3.3). Catalysed by coproporphyrinogen III oxidase: I596_3371. Alternatively: Coproporphyrinogen III + 2 S-Adenosyl-L-methionine <=> Protoporphyrinogen IX + 2 CO2 + 2 L-Methionine + 2 5'-Deoxyadenosine (R06895, EC 1.3.98.3). Catalysed by oxygen-independent coproporphyrinogen III oxidase: I596_2373.
Step 9: Protoporphyrinogen IX => Protoporphyrin. Protoporphyrinogen IX + 3 Acceptor <=> Protoporphyrin + 3 Reduced acceptor (R12605, EC 1.3.99.-). Catalysed by protoporphyrinogen IX oxidase: I596_3328.
Step 10: Protoporphyrin => Heme. Protoporphyrin + Fe2+ <=> Heme + 2 H+ (R00310, EC 4.98.1.1). Catalysed by protoporphyrin/coproporphyrin ferrochelatase: I596_3723.

Riboflavin biosynthesis, plants and bacteria, GTP => riboflavin/FMN/FAD (module M00125, complete in this genome)
Step 1: GTP => 2,5-Diamino-6-(5-phospho-D-ribosylamino)pyrimidin-4(3H)-one. GTP + 4 H2O <=> Formate + 2,5-Diamino-6-(5-phospho-D-ribosylamino)pyrimidin-4(3H)-one + 2 Orthophosphate (R00425, EC 3.5.4.25). Catalysed by 3,4-dihydroxy 2-butanone 4-phosphate synthase / GTP cyclohydrolase II: I596_634.
Step 2: 2,5-Diamino-6-(5-phospho-D-ribosylamino)pyrimidin-4(3H)-one => 5-Amino-6-(5'-phosphoribosylamino)uracil. 2,5-Diamino-6-(5-phospho-D-ribosylamino)pyrimidin-4(3H)-one + H2O <=> 5-Amino-6-(5'-phosphoribosylamino)uracil + Ammonia (R03459, EC 3.5.4.26). Catalysed by diaminohydroxyphosphoribosylaminopyrimidine deaminase / 5-amino-6-(5-phosphoribosylamino)uracil reductase: I596_632.
Step 3: 5-Amino-6-(5'-phosphoribosylamino)uracil => 5-Amino-6-(5'-phospho-D-ribitylamino)uracil. 5-Amino-6-(5'-phospho-D-ribitylamino)uracil + NADP+ <=> 5-Amino-6-(5'-phosphoribosylamino)uracil + NADPH + H+ (R03458, EC 1.1.1.193). Catalysed by diaminohydroxyphosphoribosylaminopyrimidine deaminase / 5-amino-6-(5-phosphoribosylamino)uracil reductase: I596_632.
Step 4: 5-Amino-6-(5'-phospho-D-ribitylamino)uracil => 5-Amino-6-(1-D-ribitylamino)uracil. 5-Amino-6-(5'-phospho-D-ribitylamino)uracil + H2O <=> 5-Amino-6-(1-D-ribitylamino)uracil + Orthophosphate (R07280, EC 3.1.3.104). Catalysed by FMN hydrolase / 5-amino-6-(5-phospho-D-ribitylamino)uracil phosphatase: I596_2901.
Step 5: New starting compound: D-Ribulose 5-phosphate => L-3,4-Dihydroxybutan-2-one 4-phosphate. D-Ribulose 5-phosphate <=> L-3,4-Dihydroxybutan-2-one 4-phosphate + Formate (R07281, EC 4.1.99.12). Catalysed by 3,4-dihydroxy 2-butanone 4-phosphate synthase / GTP cyclohydrolase II: I596_634.
Step 6: 5-Amino-6-(1-D-ribitylamino)uracil + L-3,4-Dihydroxybutan-2-one 4-phosphate => 6,7-Dimethyl-8-(D-ribityl)lumazine. 5-Amino-6-(1-D-ribitylamino)uracil + L-3,4-Dihydroxybutan-2-one 4-phosphate <=> 6,7-Dimethyl-8-(D-ribityl)lumazine + 2 H2O + Orthophosphate (R04457, EC 2.5.1.78). Catalysed by 6,7-dimethyl-8-ribityllumazine synthase: I596_635.
Step 7: 6,7-Dimethyl-8-(D-ribityl)lumazine => Riboflavin. 2 6,7-Dimethyl-8-(D-ribityl)lumazine <=> Riboflavin + 5-Amino-6-(1-D-ribitylamino)uracil (R00066, EC 2.5.1.9). Catalysed by riboflavin synthase: I596_633.
Step 8: Riboflavin => FMN. ATP + Riboflavin <=> ADP + FMN (R00549, EC 2.7.1.26). Catalysed by riboflavin kinase / FMN adenylyltransferase: I596_2329.
Step 9: FMN => FAD. ATP + FMN <=> Diphosphate + FAD (R00161, EC 2.7.7.2). Catalysed by riboflavin kinase / FMN adenylyltransferase: I596_2329.

Siroheme biosynthesis, glutamyl-tRNA => siroheme (module M00846, complete in this genome)
Step 1: L-Glutamyl-tRNA(Glu) => (S)-4-Amino-5-oxopentanoate. Reaction R04109 (I596_2659), as in step 2 of module M00121.
Step 2: (S)-4-Amino-5-oxopentanoate => 5-Aminolevulinate. Reaction R02272 (I596_850), as in step 3 of module M00121.
Step 3: 5-Aminolevulinate => Porphobilinogen. Reaction R00036 (I596_3420), as in step 4 of module M00121.
Step 4: Porphobilinogen => Hydroxymethylbilane. Reaction R00084 (I596_522), as in step 5 of module M00121.
Step 5: Hydroxymethylbilane => Uroporphyrinogen III. Reaction R03165 (I596_45), as in step 6 of module M00121.
Step 6: Uroporphyrinogen III => Precorrin 2. 2 S-Adenosyl-L-methionine + Uroporphyrinogen III <=> 2 S-Adenosyl-L-homocysteine + Precorrin 2 (R03194, EC 2.1.1.107). Catalysed by uroporphyrin-III C-methyltransferase / precorrin-2 dehydrogenase / sirohydrochlorin ferrochelatase: I596_1544; uroporphyrin-III C-methyltransferase: I596_44.
Step 7: Precorrin 2 => Sirohydrochlorin. Precorrin 2 + NAD+ <=> Sirohydrochlorin + NADH + H+ (R03947, EC 1.3.1.76). Catalysed by uroporphyrin-III C-methyltransferase / precorrin-2 dehydrogenase / sirohydrochlorin ferrochelatase: I596_1544.
Step 8: Sirohydrochlorin => Siroheme. Siroheme + 2 H+ <=> Fe2+ + Sirohydrochlorin (R02864, EC 4.99.1.4). Catalysed by uroporphyrin-III C-methyltransferase / precorrin-2 dehydrogenase / sirohydrochlorin ferrochelatase: I596_1544.

Tetrahydrofolate biosynthesis, GTP => THF (module M00126, complete in this genome)
Step 1: GTP => Formamidopyrimidine nucleoside triphosphate. GTP + H2O <=> Formamidopyrimidine nucleoside triphosphate (R00428, EC 3.5.4.16). Catalysed by GTP cyclohydrolase IA: I596_3233; GTP cyclohydrolase IB: I596_1570.
Step 2: Formamidopyrimidine nucleoside triphosphate => 2,5-Diaminopyrimidine nucleoside triphosphate. Formamidopyrimidine nucleoside triphosphate + H2O <=> 2,5-Diaminopyrimidine nucleoside triphosphate + Formate (R05046, EC 3.5.4.16). Catalysed by GTP cyclohydrolase IA: I596_3233; GTP cyclohydrolase IB: I596_1570.
Step 3: 2,5-Diaminopyrimidine nucleoside triphosphate <=> 2,5-Diamino-6-(5'-triphosphoryl-3',4'-trihydroxy-2'-oxopentyl)-amino-4-oxopyrimidine (R05048, EC 3.5.4.16). Catalysed by GTP cyclohydrolase IA: I596_3233; GTP cyclohydrolase IB: I596_1570.
Step 4: 2,5-Diamino-6-(5'-triphosphoryl-3',4'-trihydroxy-2'-oxopentyl)-amino-4-oxopyrimidine => 7,8-Dihydroneopterin 3'-triphosphate. 7,8-Dihydroneopterin 3'-triphosphate + H2O <=> 2,5-Diamino-6-(5'-triphosphoryl-3',4'-trihydroxy-2'-oxopentyl)-amino-4-oxopyrimidine (R04639, EC 3.5.4.16). Catalysed by GTP cyclohydrolase IA: I596_3233; GTP cyclohydrolase IB: I596_1570.
Step 5: 7,8-Dihydroneopterin 3'-triphosphate => Dihydroneopterin phosphate. Reaction R04638. No gene is listed for this step.
Step 6: Dihydroneopterin phosphate => 7,8-Dihydroneopterin. Reaction R04621. No gene is listed for this step.
* Alternative to steps 5-6: 7,8-Dihydroneopterin 3'-triphosphate => 7,8-Dihydroneopterin. 7,8-Dihydroneopterin 3'-triphosphate + 3 H2O <=> 7,8-Dihydroneopterin + 3 Orthophosphate (R04620, EC 3.1.3.1). Catalysed by alkaline phosphatase: I596_1158, I596_3493.
Step 7: 7,8-Dihydroneopterin => 6-(Hydroxymethyl)-7,8-dihydropterin. 7,8-Dihydroneopterin <=> Glycolaldehyde + 6-(Hydroxymethyl)-7,8-dihydropterin (R03504, EC 4.1.2.25). Catalysed by 7,8-dihydroneopterin aldolase/epimerase/oxygenase: I596_2414.
Step 8: 6-(Hydroxymethyl)-7,8-dihydropterin => 6-Hydroxymethyl-7,8-dihydropterin diphosphate. ATP + 6-(Hydroxymethyl)-7,8-dihydropterin <=> AMP + 6-Hydroxymethyl-7,8-dihydropterin diphosphate (R03503, EC 2.7.6.3). Catalysed by 2-amino-4-hydroxy-6-hydroxymethyldihydropteridine diphosphokinase: I596_2415, I596_2697.
Step 9: From the product of step 7: 6-(Hydroxymethyl)-7,8-dihydropterin => Dihydropteroate. 6-(Hydroxymethyl)-7,8-dihydropterin + 4-Aminobenzoate <=> Dihydropteroate + H2O (R03066, EC 2.5.1.15). Catalysed by dihydropteroate synthase: I596_2090.
Step 10: From the product of step 8: 6-Hydroxymethyl-7,8-dihydropterin diphosphate => Dihydropteroate. 6-Hydroxymethyl-7,8-dihydropterin diphosphate + 4-Aminobenzoate <=> Diphosphate + Dihydropteroate (R03067, EC 2.5.1.15). Catalysed by dihydropteroate synthase: I596_2090.
Step 11: Dihydropteroate => Dihydrofolate. ATP + Dihydropteroate + L-Glutamate <=> ADP + Orthophosphate + Dihydrofolate (R02237, EC 6.3.2.12, 6.3.2.17). Catalysed by dihydrofolate synthase / folylpolyglutamate synthase: I596_3188.
Step 12: Dihydrofolate <=> Tetrahydrofolate. Tetrahydrofolate + NAD+ <=> Dihydrofolate + NADH + H+ (R00936, EC 1.5.1.3). Catalysed by dihydrofolate reductase: I596_1593. Alternatively: Tetrahydrofolate + NADP+ <=> Dihydrofolate + NADPH + H+ (R00939, EC 1.5.1.3). Catalysed by dihydrofolate reductase: I596_1593.

Pyrimidine ribonucleotide biosynthesis, UMP => UDP/UTP,CDP/CTP (module M00052, complete in this genome)
Step 1: UMP <=> UDP. ATP + UMP <=> ADP + UDP (R00158, EC 2.7.4.22). Catalysed by uridylate kinase: I596_1944.
Step 2: UDP <=> UTP. ATP + UDP <=> ADP + UTP (R00156, EC 2.7.4.6). Catalysed by nucleoside-diphosphate kinase: I596_1380.
Step 3: UTP => CTP. ATP + UTP + Ammonia <=> ADP + Orthophosphate + CTP (R00571, EC 6.3.4.2). Catalysed by CTP synthase: I596_1656. Alternatively: ATP + UTP + L-Glutamine + H2O <=> ADP + Orthophosphate + CTP + L-Glutamate (R00573, EC 6.3.4.2). Catalysed by CTP synthase: I596_1656.
Step 4: CTP <=> CDP. ATP + CDP <=> ADP + CTP (R00570, EC 2.7.4.6). Catalysed by nucleoside-diphosphate kinase: I596_1380.

Pantothenate biosynthesis, valine/L-aspartate => pantothenate (module M00119, complete in this genome)
Step 1: L-Valine <=> 3-Methyl-2-oxobutanoic acid. L-Valine + 2-Oxoglutarate <=> 3-Methyl-2-oxobutanoic acid + L-Glutamate (R01214, EC 2.6.1.42). Catalysed by branched-chain amino acid aminotransferase: I596_124, I596_944.
Step 2: 3-Methyl-2-oxobutanoic acid => 2-Dehydropantoate. 5,10-Methylenetetrahydrofolate + 3-Methyl-2-oxobutanoic acid + H2O <=> Tetrahydrofolate + 2-Dehydropantoate (R01226, EC 2.1.2.11). Catalysed by 3-methyl-2-oxobutanoate hydroxymethyltransferase: I596_2696.
Step 3: 2-Dehydropantoate => (R)-Pantoate. (R)-Pantoate + NADP+ <=> 2-Dehydropantoate + NADPH + H+ (R02472, EC 1.1.1.169). Catalysed by 2-dehydropantoate 2-reductase: I596_3753.
Step 4: New starting compound: L-Aspartate => beta-Alanine. L-Aspartate <=> beta-Alanine + CO2 (R00489, EC 4.1.1.11). Catalysed by aspartate 1-decarboxylase: I596_2694.
Step 5: (R)-Pantoate + beta-Alanine => Pantothenate. ATP + (R)-Pantoate + beta-Alanine <=> AMP + Diphosphate + Pantothenate (R02473, EC 6.3.2.1). Catalysed by pantoate--beta-alanine ligase: I596_2695.

Coenzyme A biosynthesis, pantothenate => CoA (module M00120, complete in this genome)
Step 1: Pantothenate => D-4'-Phosphopantothenate. ATP + Pantothenate <=> ADP + D-4'-Phosphopantothenate (R03018, EC 2.7.1.33). Catalysed by type III pantothenate kinase: I596_29.
Step 2: D-4'-Phosphopantothenate => (R)-4'-Phosphopantothenoyl-L-cysteine. CTP + D-4'-Phosphopantothenate + L-Cysteine <=> CMP + Diphosphate + (R)-4'-Phosphopantothenoyl-L-cysteine (R04231, EC 6.3.2.5). Catalysed by phosphopantothenoylcysteine decarboxylase / phosphopantothenate---cysteine ligase: I596_3449.
Step 3: (R)-4'-Phosphopantothenoyl-L-cysteine => Pantetheine 4'-phosphate. (R)-4'-Phosphopantothenoyl-L-cysteine <=> Pantetheine 4'-phosphate + CO2 (R03269, EC 4.1.1.36). Catalysed by phosphopantothenoylcysteine decarboxylase / phosphopantothenate---cysteine ligase: I596_3449.
Step 4: Pantetheine 4'-phosphate => Dephospho-CoA. ATP + Pantetheine 4'-phosphate <=> Diphosphate + Dephospho-CoA (R03035, EC 2.7.7.3). Catalysed by pantetheine-phosphate adenylyltransferase: I596_1799.
Step 5: Dephospho-CoA => CoA. ATP + Dephospho-CoA <=> ADP + CoA (R00130, EC 2.7.1.24). Catalysed by dephospho-CoA kinase: I596_564.

Biotin biosynthesis, pimeloyl-ACP/CoA => biotin (module M00123, complete in this genome)
Step 1: Pimeloyl-[acyl-carrier protein] => 8-Amino-7-oxononanoate. Pimeloyl-[acyl-carrier protein] + L-Alanine <=> 8-Amino-7-oxononanoate + Acyl-carrier protein + CO2 (R10124, EC 2.3.1.47). Catalysed by 8-amino-7-oxononanoate synthase: I596_3650.
Step 2: New starting compound: Pimeloyl-CoA => 8-Amino-7-oxononanoate. Pimeloyl-CoA + L-Alanine <=> 8-Amino-7-oxononanoate + CoA + CO2 (R03210, EC 2.3.1.47). Catalysed by 8-amino-7-oxononanoate synthase: I596_3650.
Step 3: 8-Amino-7-oxononanoate => 7,8-Diaminononanoate. S-Adenosyl-L-methionine + 8-Amino-7-oxononanoate <=> S-Adenosyl-4-methylthio-2-oxobutanoate + 7,8-Diaminononanoate (R03231, EC 2.6.1.62). Catalysed by adenosylmethionine---8-amino-7-oxononanoate aminotransferase: I596_2746.
Step 4: 7,8-Diaminononanoate => Dethiobiotin. ATP + 7,8-Diaminononanoate + CO2 <=> ADP + Orthophosphate + Dethiobiotin (R03182, EC 6.3.3.3). Catalysed by dethiobiotin synthetase: I596_3123.
Step 5: Dethiobiotin => Biotin. Dethiobiotin + Sulfur donor + 2 S-Adenosyl-L-methionine + 2 e- + 2 H+ <=> Biotin + 2 L-Methionine + 2 5'-Deoxyadenosine (R01078, EC 2.8.1.6). Catalysed by biotin synthase: I596_3652.

Molybdenum cofactor biosynthesis, GTP => molybdenum cofactor (module M00880, complete in this genome)
Step 1: GTP => (8S)-3',8-Cyclo-7,8-dihydroguanosine 5'-triphosphate. GTP + S-Adenosyl-L-methionine + Reduced acceptor <=> (8S)-3',8-Cyclo-7,8-dihydroguanosine 5'-triphosphate + 5'-Deoxyadenosine + L-Methionine + Acceptor (R09394, EC 4.1.99.22). Catalysed by GTP 3',8-cyclase: I596_1884.
Step 2: (8S)-3',8-Cyclo-7,8-dihydroguanosine 5'-triphosphate => Precursor Z. (8S)-3',8-Cyclo-7,8-dihydroguanosine 5'-triphosphate + H2O <=> Precursor Z + Diphosphate (R11372, EC 4.6.1.17). Catalysed by cyclic pyranopterin monophosphate synthase: I596_1885.
Step 3: Precursor Z => Molybdopterin. Precursor Z + 2 Thiocarboxy-[sulfur-carrier protein] <=> Molybdopterin + 2 Sulfur-carrier protein (R09395, EC 2.8.1.12). Catalysed by molybdopterin synthase catalytic subunit: I596_1887.
Step 4: Molybdopterin => Adenylated molybdopterin. ATP + Molybdopterin <=> Diphosphate + Adenylated molybdopterin (R09726, EC 2.7.7.75). Catalysed by molybdopterin adenylyltransferase: I596_2662.
Step 5: Adenylated molybdopterin => Molybdoenzyme molybdenum cofactor. Adenylated molybdopterin + Molybdate <=> Molybdoenzyme molybdenum cofactor + AMP + H2O (R09735, EC 2.10.1.1). Catalysed by molybdopterin molybdotransferase: I596_1388.

Adenine ribonucleotide biosynthesis, IMP => ADP,ATP (module M00049, complete in this genome)
Step 1: IMP => N6-(1,2-Dicarboxyethyl)-AMP. GTP + IMP + L-Aspartate <=> GDP + Orthophosphate + N6-(1,2-Dicarboxyethyl)-AMP (R01135, EC 6.3.4.4). Catalysed by adenylosuccinate synthase: I596_1978.
Step 2: N6-(1,2-Dicarboxyethyl)-AMP => AMP. N6-(1,2-Dicarboxyethyl)-AMP <=> Fumarate + AMP (R01083, EC 4.3.2.2). Catalysed by adenylosuccinate lyase: I596_2550.
Step 3: AMP => ADP. ATP + AMP <=> 2 ADP (R00127, EC 2.7.4.3). Catalysed by adenylate kinase: I596_772.
Step 4: ADP => ATP. ATP + NDP <=> ADP + Nucleoside triphosphate (R00331, EC 2.7.4.6). Catalysed by nucleoside-diphosphate kinase: I596_1380.

Lipoic acid biosynthesis, plants and bacteria, octanoyl-ACP => dihydrolipoyl-E2/H (module M00881, complete in this genome)
Step 1: Octanoyl-[acp] => [Lipoyl-carrier protein E2]-N6-octanoyl-L-lysine. Octanoyl-[acp] + Lipoyl-carrier protein E2 <=> [Lipoyl-carrier protein E2]-N6-octanoyl-L-lysine + Acyl-carrier protein (R12427, EC 2.3.1.181). Catalysed by lipoyl(octanoyl) transferase: I596_3063.
Step 2: [Lipoyl-carrier protein E2]-N6-octanoyl-L-lysine => Enzyme N6-(dihydrolipoyl)lysine. [Lipoyl-carrier protein E2]-N6-octanoyl-L-lysine + [Fe-S] cluster scaffold protein carrying a [4Fe-4S]2+ cluster + 2 S-Adenosyl-L-methionine + 2 Reduced [2Fe-2S] ferredoxin + 8 H+ <=> Enzyme N6-(dihydrolipoyl)lysine + [Fe-S] cluster scaffold protein + 2 Hydrogen sulfide + 4 Fe2+ + 2 L-Methionine + 2 5'-Deoxyadenosine + 2 Oxidized [2Fe-2S] ferredoxin (R12423, EC 2.8.1.8). Catalysed by lipoyl synthase: I596_3062.
Step 3: From the substrate of step 1: Octanoyl-[acp] => [Glycine cleavage system H]-N6-octanoyl-L-lysine. Octanoyl-[acp] + Glycine cleavage system H <=> [Glycine cleavage system H]-N6-octanoyl-L-lysine + Acyl-carrier protein (R12428, EC 2.3.1.181). Catalysed by lipoyl(octanoyl) transferase: I596_3063.
Step 4: [Glycine cleavage system H]-N6-octanoyl-L-lysine => Dihydrolipoylprotein. [Glycine cleavage system H]-N6-octanoyl-L-lysine + [Fe-S] cluster scaffold protein carrying a [4Fe-4S]2+ cluster + 2 S-Adenosyl-L-methionine + 2 Reduced [2Fe-2S] ferredoxin + 8 H+ <=> Dihydrolipoylprotein + [Fe-S] cluster scaffold protein + 2 Hydrogen sulfide + 4 Fe2+ + 2 L-Methionine + 2 5'-Deoxyadenosine + 2 Oxidized [2Fe-2S] ferredoxin (R12424, EC 2.8.1.8). Catalysed by lipoyl synthase: I596_3062.

Glutathione biosynthesis, glutamate => glutathione (module M00118, complete in this genome)
Step 1: L-Glutamate => gamma-L-Glutamyl-L-cysteine. ATP + L-Glutamate + L-Cysteine <=> ADP + Orthophosphate + gamma-L-Glutamyl-L-cysteine (R00894, EC 6.3.2.2). Catalysed by glutamate---cysteine ligase: I596_2923.
Step 2: gamma-L-Glutamyl-L-cysteine => Glutathione. ATP + gamma-L-Glutamyl-L-cysteine + Glycine <=> ADP + Orthophosphate + Glutathione (R00497, EC 6.3.2.3). Catalysed by glutathione synthase: I596_797.

Ubiquinone biosynthesis, prokaryotes, chorismate (+ polyprenyl-PP) => ubiquinol (module M00117, partly present)
Step 1: Chorismate <=> 4-Hydroxybenzoate. 4-Hydroxybenzoate + Pyruvate <=> Chorismate (R01302, EC 4.1.3.40). Catalysed by chorismate lyase / 3-hydroxybenzoate synthase: I596_56.
Step 2: 4-Hydroxybenzoate + all-trans-Polyprenyl diphosphate => 4-Hydroxy-3-polyprenylbenzoate. all-trans-Polyprenyl diphosphate + 4-Hydroxybenzoate <=> 4-Hydroxy-3-polyprenylbenzoate + Diphosphate (R05000, EC 2.5.1.39). Catalysed by 4-hydroxybenzoate polyprenyltransferase: I596_3656.
Step 3: 4-Hydroxy-3-polyprenylbenzoate => 2-Polyprenylphenol. Reaction R04985. No gene is listed for this step.
Step 4: 2-Polyprenylphenol => 2-Polyprenyl-6-hydroxyphenol. 2-Polyprenylphenol + NADPH + H+ + Oxygen <=> 2-Polyprenyl-6-hydroxyphenol + NADP+ + H2O (R08768, EC 1.14.13.240). Catalysed by 2-polyprenylphenol 6-hydroxylase: I596_2153.
Step 5: 2-Polyprenyl-6-hydroxyphenol => 2-Polyprenyl-6-methoxyphenol. 2-Polyprenyl-6-hydroxyphenol + S-Adenosyl-L-methionine <=> 2-Polyprenyl-6-methoxyphenol + S-Adenosyl-L-homocysteine (R08769, EC 2.1.1.222). Catalysed by 2-polyprenyl-6-hydroxyphenyl methylase / 3-demethylubiquinone-9 3-methyltransferase: I596_2147.
Step 6: 2-Polyprenyl-6-methoxyphenol => 2-Methoxy-6-all-trans-polyprenyl-1,4-benzoquinol. 2-Polyprenyl-6-methoxyphenol + Oxygen <=> 2-Methoxy-6-all-trans-polyprenyl-1,4-benzoquinol + H2O (R12658, EC 1.14.13.-). Catalysed by 2-octaprenyl-6-methoxyphenol hydroxylase: I596_2154.
